Water-water cycle in an organism or community that the file does not name (part 160 of 206)
Subsystem of Model Exported from COBRA Toolbox (emilpaulitz/PCM), a genome-scale metabolic model of an organism or community that the file does not name. It holds 4779 reactions and 70 genes.

3691. photosystem II (PSII_h_EXP_4260), EC 1.10.3.9
   2 H2O, water [chloroplast] + 4 H+, proton [chloroplast] + 4 Photon [chloroplast] + 2 Plastoquinone-9 [chloroplast] + 0.00847227 prot_G00024 [chloroplast] + 0.00585607 prot_G00137 [chloroplast] + 0.00852701 prot_G00232 [chloroplast] + 0.0043989 prot_G00284 [chloroplast] + 0.00411388 prot_G00503 [chloroplast] + 0.00354605 prot_G00579 [chloroplast] + 0.0105973 prot_G00800 [chloroplast] + 0.00334461 prot_G00816 [chloroplast] + 0.00747528 prot_G01199 [chloroplast] + 0.0170967 prot_G01601 [chloroplast] + 0.0033811 prot_G01684 [chloroplast] + 0.0118793 prot_G01726 [chloroplast] + 0.014829 prot_G01779 [chloroplast] + 0.0144323 prot_P56761 [chloroplast] + 0.00342562 prot_P56779 [chloroplast] + 0.00150243 prot_P56781 [chloroplast] + 0.0025454 prot_P56782 [chloroplast] + 0.00239724 prot_P56790 [chloroplast] + 0.00163125 prot_P60129 [chloroplast] + 0.00139477 prot_P61839 [chloroplast] + 0.00161446 prot_P62095 [chloroplast] + 0.00152104 prot_P62100 [chloroplast] + 0.00138054 prot_P62109 [chloroplast] + 0.00172321 prot_P62113 [chloroplast] -> O2, oxygen [chloroplast] + 4 H+, proton [thylakoidLumen] + 2 Plastoquinol-9 [chloroplast]
   Genes: ATTanz_1_CG10040 and ATTanz_1_CG10430 and ATTanz_1_CG11030 and ATTanz_1_CG11570 and ATTanz_1_1G15490 and ATTanz_1_1G42390 and ATTanz_1_1G59910 and ATTanz_1_1G70640 and ATTanz_1_2G14190 and ATTanz_1_2G29960 and ATTanz_1_3G30260 and ATTanz_1_3G46540 and ATTanz_1_4G14150 and AtCg00070 and AtCg00080 and AtCg00220 and AtCg00270 and AtCg00300 and AtCg00550 and AtCg00560 and AtCg00570 and AtCg00580 and AtCg00690 and AtCg00700

3692. photosystem II (PSII_h_EXP_4261), EC 1.10.3.9
   2 H2O, water [chloroplast] + 4 H+, proton [chloroplast] + 4 Photon [chloroplast] + 2 Plastoquinone-9 [chloroplast] + 0.00847227 prot_G00024 [chloroplast] + 0.00585607 prot_G00137 [chloroplast] + 0.00852701 prot_G00232 [chloroplast] + 0.0043989 prot_G00284 [chloroplast] + 0.00411388 prot_G00503 [chloroplast] + 0.00354605 prot_G00579 [chloroplast] + 0.0105973 prot_G00800 [chloroplast] + 0.00334461 prot_G00816 [chloroplast] + 0.00747528 prot_G01199 [chloroplast] + 0.0118793 prot_G01575 [chloroplast] + 0.0170967 prot_G01673 [chloroplast] + 0.0266649 prot_G01698 [chloroplast] + 0.0033811 prot_G01740 [chloroplast] + 0.0144323 prot_P56761 [chloroplast] + 0.00342562 prot_P56779 [chloroplast] + 0.00150243 prot_P56781 [chloroplast] + 0.0025454 prot_P56782 [chloroplast] + 0.00239724 prot_P56790 [chloroplast] + 0.00163125 prot_P60129 [chloroplast] + 0.00139477 prot_P61839 [chloroplast] + 0.00161446 prot_P62095 [chloroplast] + 0.00152104 prot_P62100 [chloroplast] + 0.00138054 prot_P62109 [chloroplast] + 0.00172321 prot_P62113 [chloroplast] -> O2, oxygen [chloroplast] + 4 H+, proton [thylakoidLumen] + 2 Plastoquinol-9 [chloroplast]
   Genes: ATTanz_1_CG10110 and ATTanz_1_CG10540 and ATTanz_1_CG11160 and ATTanz_1_CG11250 and ATTanz_1_1G15490 and ATTanz_1_1G42390 and ATTanz_1_1G59910 and ATTanz_1_1G70640 and ATTanz_1_2G14190 and ATTanz_1_2G29960 and ATTanz_1_3G30260 and ATTanz_1_3G46540 and ATTanz_1_4G14150 and AtCg00070 and AtCg00080 and AtCg00220 and AtCg00270 and AtCg00300 and AtCg00550 and AtCg00560 and AtCg00570 and AtCg00580 and AtCg00690 and AtCg00700

3693. photosystem II (PSII_h_EXP_4262), EC 1.10.3.9
   2 H2O, water [chloroplast] + 4 H+, proton [chloroplast] + 4 Photon [chloroplast] + 2 Plastoquinone-9 [chloroplast] + 0.00847227 prot_G00024 [chloroplast] + 0.00585607 prot_G00137 [chloroplast] + 0.00852701 prot_G00232 [chloroplast] + 0.0043989 prot_G00284 [chloroplast] + 0.00411388 prot_G00503 [chloroplast] + 0.00354605 prot_G00579 [chloroplast] + 0.0105973 prot_G00800 [chloroplast] + 0.00334461 prot_G00816 [chloroplast] + 0.00747528 prot_G01199 [chloroplast] + 0.0118793 prot_G01575 [chloroplast] + 0.0033811 prot_G01664 [chloroplast] + 0.0266649 prot_G01698 [chloroplast] + 0.0170967 prot_G01717 [chloroplast] + 0.0144323 prot_P56761 [chloroplast] + 0.00342562 prot_P56779 [chloroplast] + 0.00150243 prot_P56781 [chloroplast] + 0.0025454 prot_P56782 [chloroplast] + 0.00239724 prot_P56790 [chloroplast] + 0.00163125 prot_P60129 [chloroplast] + 0.00139477 prot_P61839 [chloroplast] + 0.00161446 prot_P62095 [chloroplast] + 0.00152104 prot_P62100 [chloroplast] + 0.00138054 prot_P62109 [chloroplast] + 0.00172321 prot_P62113 [chloroplast] -> O2, oxygen [chloroplast] + 4 H+, proton [thylakoidLumen] + 2 Plastoquinol-9 [chloroplast]
   Genes: ATTanz_1_CG10110 and ATTanz_1_CG10540 and ATTanz_1_CG11150 and ATTanz_1_CG11260 and ATTanz_1_1G15490 and ATTanz_1_1G42390 and ATTanz_1_1G59910 and ATTanz_1_1G70640 and ATTanz_1_2G14190 and ATTanz_1_2G29960 and ATTanz_1_3G30260 and ATTanz_1_3G46540 and ATTanz_1_4G14150 and AtCg00070 and AtCg00080 and AtCg00220 and AtCg00270 and AtCg00300 and AtCg00550 and AtCg00560 and AtCg00570 and AtCg00580 and AtCg00690 and AtCg00700

3694. photosystem II (PSII_h_EXP_4263), EC 1.10.3.9
   2 H2O, water [chloroplast] + 4 H+, proton [chloroplast] + 4 Photon [chloroplast] + 2 Plastoquinone-9 [chloroplast] + 0.00847227 prot_G00024 [chloroplast] + 0.00585607 prot_G00137 [chloroplast] + 0.00852701 prot_G00232 [chloroplast] + 0.0043989 prot_G00284 [chloroplast] + 0.00411388 prot_G00503 [chloroplast] + 0.00354605 prot_G00579 [chloroplast] + 0.0105973 prot_G00800 [chloroplast] + 0.00334461 prot_G00816 [chloroplast] + 0.00747528 prot_G01199 [chloroplast] + 0.0106965 prot_G01588 [chloroplast] + 0.0266649 prot_G01619 [chloroplast] + 0.0033811 prot_G01636 [chloroplast] + 0.0170967 prot_G01717 [chloroplast] + 0.0144323 prot_P56761 [chloroplast] + 0.00342562 prot_P56779 [chloroplast] + 0.00150243 prot_P56781 [chloroplast] + 0.0025454 prot_P56782 [chloroplast] + 0.00239724 prot_P56790 [chloroplast] + 0.00163125 prot_P60129 [chloroplast] + 0.00139477 prot_P61839 [chloroplast] + 0.00161446 prot_P62095 [chloroplast] + 0.00152104 prot_P62100 [chloroplast] + 0.00138054 prot_P62109 [chloroplast] + 0.00172321 prot_P62113 [chloroplast] -> O2, oxygen [chloroplast] + 4 H+, proton [thylakoidLumen] + 2 Plastoquinol-9 [chloroplast]
   Genes: ATTanz_1_CG10360 and ATTanz_1_CG10500 and ATTanz_1_CG11040 and ATTanz_1_CG11150 and ATTanz_1_1G15490 and ATTanz_1_1G42390 and ATTanz_1_1G59910 and ATTanz_1_1G70640 and ATTanz_1_2G14190 and ATTanz_1_2G29960 and ATTanz_1_3G30260 and ATTanz_1_3G46540 and ATTanz_1_4G14150 and AtCg00070 and AtCg00080 and AtCg00220 and AtCg00270 and AtCg00300 and AtCg00550 and AtCg00560 and AtCg00570 and AtCg00580 and AtCg00690 and AtCg00700

3695. photosystem II (PSII_h_EXP_4264), EC 1.10.3.9
   2 H2O, water [chloroplast] + 4 H+, proton [chloroplast] + 4 Photon [chloroplast] + 2 Plastoquinone-9 [chloroplast] + 0.00847227 prot_G00024 [chloroplast] + 0.00585607 prot_G00137 [chloroplast] + 0.00852701 prot_G00232 [chloroplast] + 0.0043989 prot_G00284 [chloroplast] + 0.00411388 prot_G00503 [chloroplast] + 0.00354605 prot_G00579 [chloroplast] + 0.0105973 prot_G00800 [chloroplast] + 0.00334461 prot_G00816 [chloroplast] + 0.00747528 prot_G01199 [chloroplast] + 0.0106965 prot_G01588 [chloroplast] + 0.0170967 prot_G01601 [chloroplast] + 0.0266649 prot_G01619 [chloroplast] + 0.0033811 prot_G01740 [chloroplast] + 0.0144323 prot_P56761 [chloroplast] + 0.00342562 prot_P56779 [chloroplast] + 0.00150243 prot_P56781 [chloroplast] + 0.0025454 prot_P56782 [chloroplast] + 0.00239724 prot_P56790 [chloroplast] + 0.00163125 prot_P60129 [chloroplast] + 0.00139477 prot_P61839 [chloroplast] + 0.00161446 prot_P62095 [chloroplast] + 0.00152104 prot_P62100 [chloroplast] + 0.00138054 prot_P62109 [chloroplast] + 0.00172321 prot_P62113 [chloroplast] -> O2, oxygen [chloroplast] + 4 H+, proton [thylakoidLumen] + 2 Plastoquinol-9 [chloroplast]
   Genes: ATTanz_1_CG10360 and ATTanz_1_CG10500 and ATTanz_1_CG11030 and ATTanz_1_CG11160 and ATTanz_1_1G15490 and ATTanz_1_1G42390 and ATTanz_1_1G59910 and ATTanz_1_1G70640 and ATTanz_1_2G14190 and ATTanz_1_2G29960 and ATTanz_1_3G30260 and ATTanz_1_3G46540 and ATTanz_1_4G14150 and AtCg00070 and AtCg00080 and AtCg00220 and AtCg00270 and AtCg00300 and AtCg00550 and AtCg00560 and AtCg00570 and AtCg00580 and AtCg00690 and AtCg00700

3696. photosystem II (PSII_h_EXP_4265), EC 1.10.3.9
   2 H2O, water [chloroplast] + 4 H+, proton [chloroplast] + 4 Photon [chloroplast] + 2 Plastoquinone-9 [chloroplast] + 0.00847227 prot_G00024 [chloroplast] + 0.00585607 prot_G00137 [chloroplast] + 0.00852701 prot_G00232 [chloroplast] + 0.0043989 prot_G00284 [chloroplast] + 0.00411388 prot_G00503 [chloroplast] + 0.00354605 prot_G00579 [chloroplast] + 0.0105973 prot_G00800 [chloroplast] + 0.00334461 prot_G00816 [chloroplast] + 0.00747528 prot_G01199 [chloroplast] + 0.0033811 prot_G01568 [chloroplast] + 0.0106965 prot_G01588 [chloroplast] + 0.0266649 prot_G01619 [chloroplast] + 0.0170967 prot_G01673 [chloroplast] + 0.0144323 prot_P56761 [chloroplast] + 0.00342562 prot_P56779 [chloroplast] + 0.00150243 prot_P56781 [chloroplast] + 0.0025454 prot_P56782 [chloroplast] + 0.00239724 prot_P56790 [chloroplast] + 0.00163125 prot_P60129 [chloroplast] + 0.00139477 prot_P61839 [chloroplast] + 0.00161446 prot_P62095 [chloroplast] + 0.00152104 prot_P62100 [chloroplast] + 0.00138054 prot_P62109 [chloroplast] + 0.00172321 prot_P62113 [chloroplast] -> O2, oxygen [chloroplast] + 4 H+, proton [thylakoidLumen] + 2 Plastoquinol-9 [chloroplast]
   Genes: ATTanz_1_CG10360 and ATTanz_1_CG10500 and ATTanz_1_CG10940 and ATTanz_1_CG11250 and ATTanz_1_1G15490 and ATTanz_1_1G42390 and ATTanz_1_1G59910 and ATTanz_1_1G70640 and ATTanz_1_2G14190 and ATTanz_1_2G29960 and ATTanz_1_3G30260 and ATTanz_1_3G46540 and ATTanz_1_4G14150 and AtCg00070 and AtCg00080 and AtCg00220 and AtCg00270 and AtCg00300 and AtCg00550 and AtCg00560 and AtCg00570 and AtCg00580 and AtCg00690 and AtCg00700

3697. photosystem II (PSII_h_EXP_4266), EC 1.10.3.9
   2 H2O, water [chloroplast] + 4 H+, proton [chloroplast] + 4 Photon [chloroplast] + 2 Plastoquinone-9 [chloroplast] + 0.00847227 prot_G00024 [chloroplast] + 0.00585607 prot_G00137 [chloroplast] + 0.00852701 prot_G00232 [chloroplast] + 0.0043989 prot_G00284 [chloroplast] + 0.00411388 prot_G00503 [chloroplast] + 0.00354605 prot_G00579 [chloroplast] + 0.0105973 prot_G00800 [chloroplast] + 0.00334461 prot_G00816 [chloroplast] + 0.00747528 prot_G01199 [chloroplast] + 0.0106965 prot_G01588 [chloroplast] + 0.0266649 prot_G01619 [chloroplast] + 0.0170967 prot_G01639 [chloroplast] + 0.0033811 prot_G01664 [chloroplast] + 0.0144323 prot_P56761 [chloroplast] + 0.00342562 prot_P56779 [chloroplast] + 0.00150243 prot_P56781 [chloroplast] + 0.0025454 prot_P56782 [chloroplast] + 0.00239724 prot_P56790 [chloroplast] + 0.00163125 prot_P60129 [chloroplast] + 0.00139477 prot_P61839 [chloroplast] + 0.00161446 prot_P62095 [chloroplast] + 0.00152104 prot_P62100 [chloroplast] + 0.00138054 prot_P62109 [chloroplast] + 0.00172321 prot_P62113 [chloroplast] -> O2, oxygen [chloroplast] + 4 H+, proton [thylakoidLumen] + 2 Plastoquinol-9 [chloroplast]
   Genes: ATTanz_1_CG10360 and ATTanz_1_CG10500 and ATTanz_1_CG10930 and ATTanz_1_CG11260 and ATTanz_1_1G15490 and ATTanz_1_1G42390 and ATTanz_1_1G59910 and ATTanz_1_1G70640 and ATTanz_1_2G14190 and ATTanz_1_2G29960 and ATTanz_1_3G30260 and ATTanz_1_3G46540 and ATTanz_1_4G14150 and AtCg00070 and AtCg00080 and AtCg00220 and AtCg00270 and AtCg00300 and AtCg00550 and AtCg00560 and AtCg00570 and AtCg00580 and AtCg00690 and AtCg00700

3698. photosystem II (PSII_h_EXP_4267), EC 1.10.3.9
   2 H2O, water [chloroplast] + 4 H+, proton [chloroplast] + 4 Photon [chloroplast] + 2 Plastoquinone-9 [chloroplast] + 0.00847227 prot_G00024 [chloroplast] + 0.00585607 prot_G00137 [chloroplast] + 0.00852701 prot_G00232 [chloroplast] + 0.0043989 prot_G00284 [chloroplast] + 0.00411388 prot_G00503 [chloroplast] + 0.00354605 prot_G00579 [chloroplast] + 0.0105973 prot_G00800 [chloroplast] + 0.00334461 prot_G00816 [chloroplast] + 0.00747528 prot_G01199 [chloroplast] + 0.0162694 prot_G01576 [chloroplast] + 0.0106965 prot_G01588 [chloroplast] + 0.0266649 prot_G01619 [chloroplast] + 0.0033811 prot_G01722 [chloroplast] + 0.0144323 prot_P56761 [chloroplast] + 0.00342562 prot_P56779 [chloroplast] + 0.00150243 prot_P56781 [chloroplast] + 0.0025454 prot_P56782 [chloroplast] + 0.00239724 prot_P56790 [chloroplast] + 0.00163125 prot_P60129 [chloroplast] + 0.00139477 prot_P61839 [chloroplast] + 0.00161446 prot_P62095 [chloroplast] + 0.00152104 prot_P62100 [chloroplast] + 0.00138054 prot_P62109 [chloroplast] + 0.00172321 prot_P62113 [chloroplast] -> O2, oxygen [chloroplast] + 4 H+, proton [thylakoidLumen] + 2 Plastoquinol-9 [chloroplast]
   Genes: ATTanz_1_CG10360 and ATTanz_1_CG10500 and ATTanz_1_CG10730 and ATTanz_1_CG11460 and ATTanz_1_1G15490 and ATTanz_1_1G42390 and ATTanz_1_1G59910 and ATTanz_1_1G70640 and ATTanz_1_2G14190 and ATTanz_1_2G29960 and ATTanz_1_3G30260 and ATTanz_1_3G46540 and ATTanz_1_4G14150 and AtCg00070 and AtCg00080 and AtCg00220 and AtCg00270 and AtCg00300 and AtCg00550 and AtCg00560 and AtCg00570 and AtCg00580 and AtCg00690 and AtCg00700

3699. photosystem II (PSII_h_EXP_4268), EC 1.10.3.9
   2 H2O, water [chloroplast] + 4 H+, proton [chloroplast] + 4 Photon [chloroplast] + 2 Plastoquinone-9 [chloroplast] + 0.00847227 prot_G00024 [chloroplast] + 0.00585607 prot_G00137 [chloroplast] + 0.00852701 prot_G00232 [chloroplast] + 0.0043989 prot_G00284 [chloroplast] + 0.00411388 prot_G00503 [chloroplast] + 0.00354605 prot_G00579 [chloroplast] + 0.0105973 prot_G00800 [chloroplast] + 0.00334461 prot_G00816 [chloroplast] + 0.00747528 prot_G01199 [chloroplast] + 0.0118793 prot_G01575 [chloroplast] + 0.0033811 prot_G01664 [chloroplast] + 0.0170967 prot_G01673 [chloroplast] + 0.014829 prot_G01779 [chloroplast] + 0.0144323 prot_P56761 [chloroplast] + 0.00342562 prot_P56779 [chloroplast] + 0.00150243 prot_P56781 [chloroplast] + 0.0025454 prot_P56782 [chloroplast] + 0.00239724 prot_P56790 [chloroplast] + 0.00163125 prot_P60129 [chloroplast] + 0.00139477 prot_P61839 [chloroplast] + 0.00161446 prot_P62095 [chloroplast] + 0.00152104 prot_P62100 [chloroplast] + 0.00138054 prot_P62109 [chloroplast] + 0.00172321 prot_P62113 [chloroplast] -> O2, oxygen [chloroplast] + 4 H+, proton [thylakoidLumen] + 2 Plastoquinol-9 [chloroplast]
   Genes: ATTanz_1_CG10110 and ATTanz_1_CG10430 and ATTanz_1_CG11250 and ATTanz_1_CG11260 and ATTanz_1_1G15490 and ATTanz_1_1G42390 and ATTanz_1_1G59910 and ATTanz_1_1G70640 and ATTanz_1_2G14190 and ATTanz_1_2G29960 and ATTanz_1_3G30260 and ATTanz_1_3G46540 and ATTanz_1_4G14150 and AtCg00070 and AtCg00080 and AtCg00220 and AtCg00270 and AtCg00300 and AtCg00550 and AtCg00560 and AtCg00570 and AtCg00580 and AtCg00690 and AtCg00700

3700. photosystem II (PSII_h_EXP_4269), EC 1.10.3.9
   2 H2O, water [chloroplast] + 4 H+, proton [chloroplast] + 4 Photon [chloroplast] + 2 Plastoquinone-9 [chloroplast] + 0.00847227 prot_G00024 [chloroplast] + 0.00585607 prot_G00137 [chloroplast] + 0.00852701 prot_G00232 [chloroplast] + 0.0043989 prot_G00284 [chloroplast] + 0.00411388 prot_G00503 [chloroplast] + 0.00354605 prot_G00579 [chloroplast] + 0.0105973 prot_G00800 [chloroplast] + 0.00334461 prot_G00816 [chloroplast] + 0.00747528 prot_G01199 [chloroplast] + 0.0118793 prot_G01575 [chloroplast] + 0.0033811 prot_G01740 [chloroplast] + 0.0167511 prot_G01767 [chloroplast] + 0.014829 prot_G01779 [chloroplast] + 0.0144323 prot_P56761 [chloroplast] + 0.00342562 prot_P56779 [chloroplast] + 0.00150243 prot_P56781 [chloroplast] + 0.0025454 prot_P56782 [chloroplast] + 0.00239724 prot_P56790 [chloroplast] + 0.00163125 prot_P60129 [chloroplast] + 0.00139477 prot_P61839 [chloroplast] + 0.00161446 prot_P62095 [chloroplast] + 0.00152104 prot_P62100 [chloroplast] + 0.00138054 prot_P62109 [chloroplast] + 0.00172321 prot_P62113 [chloroplast] -> O2, oxygen [chloroplast] + 4 H+, proton [thylakoidLumen] + 2 Plastoquinol-9 [chloroplast]
   Genes: ATTanz_1_CG10110 and ATTanz_1_CG10430 and ATTanz_1_CG11160 and ATTanz_1_CG11350 and ATTanz_1_1G15490 and ATTanz_1_1G42390 and ATTanz_1_1G59910 and ATTanz_1_1G70640 and ATTanz_1_2G14190 and ATTanz_1_2G29960 and ATTanz_1_3G30260 and ATTanz_1_3G46540 and ATTanz_1_4G14150 and AtCg00070 and AtCg00080 and AtCg00220 and AtCg00270 and AtCg00300 and AtCg00550 and AtCg00560 and AtCg00570 and AtCg00580 and AtCg00690 and AtCg00700

3701. photosystem II (PSII_h_EXP_427), EC 1.10.3.9
   2 H2O, water [chloroplast] + 4 H+, proton [chloroplast] + 4 Photon [chloroplast] + 2 Plastoquinone-9 [chloroplast] + 0.00847227 prot_G00024 [chloroplast] + 0.00585607 prot_G00137 [chloroplast] + 0.00852701 prot_G00232 [chloroplast] + 0.0043989 prot_G00284 [chloroplast] + 0.00411388 prot_G00503 [chloroplast] + 0.00354605 prot_G00579 [chloroplast] + 0.00334461 prot_G00816 [chloroplast] + 0.00721216 prot_G01079 [chloroplast] + 0.0106338 prot_G01365 [chloroplast] + 0.0118793 prot_G01589 [chloroplast] + 0.0033811 prot_G01664 [chloroplast] + 0.0170967 prot_G01673 [chloroplast] + 0.0266649 prot_G01698 [chloroplast] + 0.0144323 prot_P56761 [chloroplast] + 0.00342562 prot_P56779 [chloroplast] + 0.00150243 prot_P56781 [chloroplast] + 0.0025454 prot_P56782 [chloroplast] + 0.00239724 prot_P56790 [chloroplast] + 0.00163125 prot_P60129 [chloroplast] + 0.00139477 prot_P61839 [chloroplast] + 0.00161446 prot_P62095 [chloroplast] + 0.00152104 prot_P62100 [chloroplast] + 0.00138054 prot_P62109 [chloroplast] + 0.00172321 prot_P62113 [chloroplast] -> O2, oxygen [chloroplast] + 4 H+, proton [thylakoidLumen] + 2 Plastoquinol-9 [chloroplast]
   Genes: ATTanz_1_CG10300 and ATTanz_1_CG10540 and ATTanz_1_CG11250 and ATTanz_1_CG11260 and ATTanz_1_1G15490 and ATTanz_1_1G42390 and ATTanz_1_1G59910 and ATTanz_1_1G70640 and ATTanz_1_2G14190 and ATTanz_1_2G29960 and ATTanz_1_3G30260 and ATTanz_1_4G28350 and ATTanz_1_5G66040 and AtCg00070 and AtCg00080 and AtCg00220 and AtCg00270 and AtCg00300 and AtCg00550 and AtCg00560 and AtCg00570 and AtCg00580 and AtCg00690 and AtCg00700

3702. photosystem II (PSII_h_EXP_4270), EC 1.10.3.9
   2 H2O, water [chloroplast] + 4 H+, proton [chloroplast] + 4 Photon [chloroplast] + 2 Plastoquinone-9 [chloroplast] + 0.00847227 prot_G00024 [chloroplast] + 0.00585607 prot_G00137 [chloroplast] + 0.00852701 prot_G00232 [chloroplast] + 0.0043989 prot_G00284 [chloroplast] + 0.00411388 prot_G00503 [chloroplast] + 0.00354605 prot_G00579 [chloroplast] + 0.0105973 prot_G00800 [chloroplast] + 0.00334461 prot_G00816 [chloroplast] + 0.00747528 prot_G01199 [chloroplast] + 0.0118793 prot_G01575 [chloroplast] + 0.0170967 prot_G01717 [chloroplast] + 0.0033811 prot_G01765 [chloroplast] + 0.014829 prot_G01779 [chloroplast] + 0.0144323 prot_P56761 [chloroplast] + 0.00342562 prot_P56779 [chloroplast] + 0.00150243 prot_P56781 [chloroplast] + 0.0025454 prot_P56782 [chloroplast] + 0.00239724 prot_P56790 [chloroplast] + 0.00163125 prot_P60129 [chloroplast] + 0.00139477 prot_P61839 [chloroplast] + 0.00161446 prot_P62095 [chloroplast] + 0.00152104 prot_P62100 [chloroplast] + 0.00138054 prot_P62109 [chloroplast] + 0.00172321 prot_P62113 [chloroplast] -> O2, oxygen [chloroplast] + 4 H+, proton [thylakoidLumen] + 2 Plastoquinol-9 [chloroplast]
   Genes: ATTanz_1_CG10110 and ATTanz_1_CG10430 and ATTanz_1_CG11150 and ATTanz_1_CG11360 and ATTanz_1_1G15490 and ATTanz_1_1G42390 and ATTanz_1_1G59910 and ATTanz_1_1G70640 and ATTanz_1_2G14190 and ATTanz_1_2G29960 and ATTanz_1_3G30260 and ATTanz_1_3G46540 and ATTanz_1_4G14150 and AtCg00070 and AtCg00080 and AtCg00220 and AtCg00270 and AtCg00300 and AtCg00550 and AtCg00560 and AtCg00570 and AtCg00580 and AtCg00690 and AtCg00700

3703. photosystem II (PSII_h_EXP_4271), EC 1.10.3.9
   2 H2O, water [chloroplast] + 4 H+, proton [chloroplast] + 4 Photon [chloroplast] + 2 Plastoquinone-9 [chloroplast] + 0.00847227 prot_G00024 [chloroplast] + 0.00585607 prot_G00137 [chloroplast] + 0.00852701 prot_G00232 [chloroplast] + 0.0043989 prot_G00284 [chloroplast] + 0.00411388 prot_G00503 [chloroplast] + 0.00354605 prot_G00579 [chloroplast] + 0.0105973 prot_G00800 [chloroplast] + 0.00334461 prot_G00816 [chloroplast] + 0.00747528 prot_G01199 [chloroplast] + 0.0266649 prot_G01619 [chloroplast] + 0.0033811 prot_G01664 [chloroplast] + 0.0170967 prot_G01673 [chloroplast] + 0.0118793 prot_G01726 [chloroplast] + 0.0144323 prot_P56761 [chloroplast] + 0.00342562 prot_P56779 [chloroplast] + 0.00150243 prot_P56781 [chloroplast] + 0.0025454 prot_P56782 [chloroplast] + 0.00239724 prot_P56790 [chloroplast] + 0.00163125 prot_P60129 [chloroplast] + 0.00139477 prot_P61839 [chloroplast] + 0.00161446 prot_P62095 [chloroplast] + 0.00152104 prot_P62100 [chloroplast] + 0.00138054 prot_P62109 [chloroplast] + 0.00172321 prot_P62113 [chloroplast] -> O2, oxygen [chloroplast] + 4 H+, proton [thylakoidLumen] + 2 Plastoquinol-9 [chloroplast]
   Genes: ATTanz_1_CG10040 and ATTanz_1_CG10500 and ATTanz_1_CG11250 and ATTanz_1_CG11260 and ATTanz_1_1G15490 and ATTanz_1_1G42390 and ATTanz_1_1G59910 and ATTanz_1_1G70640 and ATTanz_1_2G14190 and ATTanz_1_2G29960 and ATTanz_1_3G30260 and ATTanz_1_3G46540 and ATTanz_1_4G14150 and AtCg00070 and AtCg00080 and AtCg00220 and AtCg00270 and AtCg00300 and AtCg00550 and AtCg00560 and AtCg00570 and AtCg00580 and AtCg00690 and AtCg00700

3704. photosystem II (PSII_h_EXP_4272), EC 1.10.3.9
   2 H2O, water [chloroplast] + 4 H+, proton [chloroplast] + 4 Photon [chloroplast] + 2 Plastoquinone-9 [chloroplast] + 0.00847227 prot_G00024 [chloroplast] + 0.00585607 prot_G00137 [chloroplast] + 0.00852701 prot_G00232 [chloroplast] + 0.0043989 prot_G00284 [chloroplast] + 0.00411388 prot_G00503 [chloroplast] + 0.00354605 prot_G00579 [chloroplast] + 0.0105973 prot_G00800 [chloroplast] + 0.00334461 prot_G00816 [chloroplast] + 0.00747528 prot_G01199 [chloroplast] + 0.0266649 prot_G01619 [chloroplast] + 0.0118793 prot_G01726 [chloroplast] + 0.0033811 prot_G01740 [chloroplast] + 0.0167511 prot_G01767 [chloroplast] + 0.0144323 prot_P56761 [chloroplast] + 0.00342562 prot_P56779 [chloroplast] + 0.00150243 prot_P56781 [chloroplast] + 0.0025454 prot_P56782 [chloroplast] + 0.00239724 prot_P56790 [chloroplast] + 0.00163125 prot_P60129 [chloroplast] + 0.00139477 prot_P61839 [chloroplast] + 0.00161446 prot_P62095 [chloroplast] + 0.00152104 prot_P62100 [chloroplast] + 0.00138054 prot_P62109 [chloroplast] + 0.00172321 prot_P62113 [chloroplast] -> O2, oxygen [chloroplast] + 4 H+, proton [thylakoidLumen] + 2 Plastoquinol-9 [chloroplast]
   Genes: ATTanz_1_CG10040 and ATTanz_1_CG10500 and ATTanz_1_CG11160 and ATTanz_1_CG11350 and ATTanz_1_1G15490 and ATTanz_1_1G42390 and ATTanz_1_1G59910 and ATTanz_1_1G70640 and ATTanz_1_2G14190 and ATTanz_1_2G29960 and ATTanz_1_3G30260 and ATTanz_1_3G46540 and ATTanz_1_4G14150 and AtCg00070 and AtCg00080 and AtCg00220 and AtCg00270 and AtCg00300 and AtCg00550 and AtCg00560 and AtCg00570 and AtCg00580 and AtCg00690 and AtCg00700

3705. photosystem II (PSII_h_EXP_4273), EC 1.10.3.9
   2 H2O, water [chloroplast] + 4 H+, proton [chloroplast] + 4 Photon [chloroplast] + 2 Plastoquinone-9 [chloroplast] + 0.00847227 prot_G00024 [chloroplast] + 0.00585607 prot_G00137 [chloroplast] + 0.00852701 prot_G00232 [chloroplast] + 0.0043989 prot_G00284 [chloroplast] + 0.00411388 prot_G00503 [chloroplast] + 0.00354605 prot_G00579 [chloroplast] + 0.0105973 prot_G00800 [chloroplast] + 0.00334461 prot_G00816 [chloroplast] + 0.00747528 prot_G01199 [chloroplast] + 0.0266649 prot_G01619 [chloroplast] + 0.0170967 prot_G01717 [chloroplast] + 0.0118793 prot_G01726 [chloroplast] + 0.0033811 prot_G01765 [chloroplast] + 0.0144323 prot_P56761 [chloroplast] + 0.00342562 prot_P56779 [chloroplast] + 0.00150243 prot_P56781 [chloroplast] + 0.0025454 prot_P56782 [chloroplast] + 0.00239724 prot_P56790 [chloroplast] + 0.00163125 prot_P60129 [chloroplast] + 0.00139477 prot_P61839 [chloroplast] + 0.00161446 prot_P62095 [chloroplast] + 0.00152104 prot_P62100 [chloroplast] + 0.00138054 prot_P62109 [chloroplast] + 0.00172321 prot_P62113 [chloroplast] -> O2, oxygen [chloroplast] + 4 H+, proton [thylakoidLumen] + 2 Plastoquinol-9 [chloroplast]
   Genes: ATTanz_1_CG10040 and ATTanz_1_CG10500 and ATTanz_1_CG11150 and ATTanz_1_CG11360 and ATTanz_1_1G15490 and ATTanz_1_1G42390 and ATTanz_1_1G59910 and ATTanz_1_1G70640 and ATTanz_1_2G14190 and ATTanz_1_2G29960 and ATTanz_1_3G30260 and ATTanz_1_3G46540 and ATTanz_1_4G14150 and AtCg00070 and AtCg00080 and AtCg00220 and AtCg00270 and AtCg00300 and AtCg00550 and AtCg00560 and AtCg00570 and AtCg00580 and AtCg00690 and AtCg00700

3706. photosystem II (PSII_h_EXP_4274), EC 1.10.3.9
   2 H2O, water [chloroplast] + 4 H+, proton [chloroplast] + 4 Photon [chloroplast] + 2 Plastoquinone-9 [chloroplast] + 0.00847227 prot_G00024 [chloroplast] + 0.00585607 prot_G00137 [chloroplast] + 0.00852701 prot_G00232 [chloroplast] + 0.0043989 prot_G00284 [chloroplast] + 0.00411388 prot_G00503 [chloroplast] + 0.00354605 prot_G00579 [chloroplast] + 0.0105973 prot_G00800 [chloroplast] + 0.00334461 prot_G00816 [chloroplast] + 0.00747528 prot_G01199 [chloroplast] + 0.0033811 prot_G01568 [chloroplast] + 0.0106965 prot_G01588 [chloroplast] + 0.0266649 prot_G01696 [chloroplast] + 0.0170967 prot_G01717 [chloroplast] + 0.0144323 prot_P56761 [chloroplast] + 0.00342562 prot_P56779 [chloroplast] + 0.00150243 prot_P56781 [chloroplast] + 0.0025454 prot_P56782 [chloroplast] + 0.00239724 prot_P56790 [chloroplast] + 0.00163125 prot_P60129 [chloroplast] + 0.00139477 prot_P61839 [chloroplast] + 0.00161446 prot_P62095 [chloroplast] + 0.00152104 prot_P62100 [chloroplast] + 0.00138054 prot_P62109 [chloroplast] + 0.00172321 prot_P62113 [chloroplast] -> O2, oxygen [chloroplast] + 4 H+, proton [thylakoidLumen] + 2 Plastoquinol-9 [chloroplast]
   Genes: ATTanz_1_CG10360 and ATTanz_1_CG10590 and ATTanz_1_CG10940 and ATTanz_1_CG11150 and ATTanz_1_1G15490 and ATTanz_1_1G42390 and ATTanz_1_1G59910 and ATTanz_1_1G70640 and ATTanz_1_2G14190 and ATTanz_1_2G29960 and ATTanz_1_3G30260 and ATTanz_1_3G46540 and ATTanz_1_4G14150 and AtCg00070 and AtCg00080 and AtCg00220 and AtCg00270 and AtCg00300 and AtCg00550 and AtCg00560 and AtCg00570 and AtCg00580 and AtCg00690 and AtCg00700

3707. photosystem II (PSII_h_EXP_4275), EC 1.10.3.9
   2 H2O, water [chloroplast] + 4 H+, proton [chloroplast] + 4 Photon [chloroplast] + 2 Plastoquinone-9 [chloroplast] + 0.00847227 prot_G00024 [chloroplast] + 0.00585607 prot_G00137 [chloroplast] + 0.00852701 prot_G00232 [chloroplast] + 0.0043989 prot_G00284 [chloroplast] + 0.00411388 prot_G00503 [chloroplast] + 0.00354605 prot_G00579 [chloroplast] + 0.0105973 prot_G00800 [chloroplast] + 0.00334461 prot_G00816 [chloroplast] + 0.00747528 prot_G01199 [chloroplast] + 0.0106965 prot_G01588 [chloroplast] + 0.0170967 prot_G01639 [chloroplast] + 0.0266649 prot_G01696 [chloroplast] + 0.0033811 prot_G01740 [chloroplast] + 0.0144323 prot_P56761 [chloroplast] + 0.00342562 prot_P56779 [chloroplast] + 0.00150243 prot_P56781 [chloroplast] + 0.0025454 prot_P56782 [chloroplast] + 0.00239724 prot_P56790 [chloroplast] + 0.00163125 prot_P60129 [chloroplast] + 0.00139477 prot_P61839 [chloroplast] + 0.00161446 prot_P62095 [chloroplast] + 0.00152104 prot_P62100 [chloroplast] + 0.00138054 prot_P62109 [chloroplast] + 0.00172321 prot_P62113 [chloroplast] -> O2, oxygen [chloroplast] + 4 H+, proton [thylakoidLumen] + 2 Plastoquinol-9 [chloroplast]
   Genes: ATTanz_1_CG10360 and ATTanz_1_CG10590 and ATTanz_1_CG10930 and ATTanz_1_CG11160 and ATTanz_1_1G15490 and ATTanz_1_1G42390 and ATTanz_1_1G59910 and ATTanz_1_1G70640 and ATTanz_1_2G14190 and ATTanz_1_2G29960 and ATTanz_1_3G30260 and ATTanz_1_3G46540 and ATTanz_1_4G14150 and AtCg00070 and AtCg00080 and AtCg00220 and AtCg00270 and AtCg00300 and AtCg00550 and AtCg00560 and AtCg00570 and AtCg00580 and AtCg00690 and AtCg00700

3708. photosystem II (PSII_h_EXP_4276), EC 1.10.3.9
   2 H2O, water [chloroplast] + 4 H+, proton [chloroplast] + 4 Photon [chloroplast] + 2 Plastoquinone-9 [chloroplast] + 0.00847227 prot_G00024 [chloroplast] + 0.00585607 prot_G00137 [chloroplast] + 0.00852701 prot_G00232 [chloroplast] + 0.0043989 prot_G00284 [chloroplast] + 0.00411388 prot_G00503 [chloroplast] + 0.00354605 prot_G00579 [chloroplast] + 0.0105973 prot_G00800 [chloroplast] + 0.00334461 prot_G00816 [chloroplast] + 0.00747528 prot_G01199 [chloroplast] + 0.0162694 prot_G01576 [chloroplast] + 0.0106965 prot_G01588 [chloroplast] + 0.0266649 prot_G01696 [chloroplast] + 0.0033811 prot_G01765 [chloroplast] + 0.0144323 prot_P56761 [chloroplast] + 0.00342562 prot_P56779 [chloroplast] + 0.00150243 prot_P56781 [chloroplast] + 0.0025454 prot_P56782 [chloroplast] + 0.00239724 prot_P56790 [chloroplast] + 0.00163125 prot_P60129 [chloroplast] + 0.00139477 prot_P61839 [chloroplast] + 0.00161446 prot_P62095 [chloroplast] + 0.00152104 prot_P62100 [chloroplast] + 0.00138054 prot_P62109 [chloroplast] + 0.00172321 prot_P62113 [chloroplast] -> O2, oxygen [chloroplast] + 4 H+, proton [thylakoidLumen] + 2 Plastoquinol-9 [chloroplast]
   Genes: ATTanz_1_CG10360 and ATTanz_1_CG10590 and ATTanz_1_CG10730 and ATTanz_1_CG11360 and ATTanz_1_1G15490 and ATTanz_1_1G42390 and ATTanz_1_1G59910 and ATTanz_1_1G70640 and ATTanz_1_2G14190 and ATTanz_1_2G29960 and ATTanz_1_3G30260 and ATTanz_1_3G46540 and ATTanz_1_4G14150 and AtCg00070 and AtCg00080 and AtCg00220 and AtCg00270 and AtCg00300 and AtCg00550 and AtCg00560 and AtCg00570 and AtCg00580 and AtCg00690 and AtCg00700

3709. photosystem II (PSII_h_EXP_4277), EC 1.10.3.9
   2 H2O, water [chloroplast] + 4 H+, proton [chloroplast] + 4 Photon [chloroplast] + 2 Plastoquinone-9 [chloroplast] + 0.00847227 prot_G00024 [chloroplast] + 0.00585607 prot_G00137 [chloroplast] + 0.00852701 prot_G00232 [chloroplast] + 0.0043989 prot_G00284 [chloroplast] + 0.00411388 prot_G00503 [chloroplast] + 0.00354605 prot_G00579 [chloroplast] + 0.0105973 prot_G00800 [chloroplast] + 0.00334461 prot_G00816 [chloroplast] + 0.00747528 prot_G01199 [chloroplast] + 0.0118793 prot_G01589 [chloroplast] + 0.0170967 prot_G01717 [chloroplast] + 0.0033811 prot_G01740 [chloroplast] + 0.014829 prot_G01779 [chloroplast] + 0.0144323 prot_P56761 [chloroplast] + 0.00342562 prot_P56779 [chloroplast] + 0.00150243 prot_P56781 [chloroplast] + 0.0025454 prot_P56782 [chloroplast] + 0.00239724 prot_P56790 [chloroplast] + 0.00163125 prot_P60129 [chloroplast] + 0.00139477 prot_P61839 [chloroplast] + 0.00161446 prot_P62095 [chloroplast] + 0.00152104 prot_P62100 [chloroplast] + 0.00138054 prot_P62109 [chloroplast] + 0.00172321 prot_P62113 [chloroplast] -> O2, oxygen [chloroplast] + 4 H+, proton [thylakoidLumen] + 2 Plastoquinol-9 [chloroplast]
   Genes: ATTanz_1_CG10300 and ATTanz_1_CG10430 and ATTanz_1_CG11150 and ATTanz_1_CG11160 and ATTanz_1_1G15490 and ATTanz_1_1G42390 and ATTanz_1_1G59910 and ATTanz_1_1G70640 and ATTanz_1_2G14190 and ATTanz_1_2G29960 and ATTanz_1_3G30260 and ATTanz_1_3G46540 and ATTanz_1_4G14150 and AtCg00070 and AtCg00080 and AtCg00220 and AtCg00270 and AtCg00300 and AtCg00550 and AtCg00560 and AtCg00570 and AtCg00580 and AtCg00690 and AtCg00700

3710. photosystem II (PSII_h_EXP_4278), EC 1.10.3.9
   2 H2O, water [chloroplast] + 4 H+, proton [chloroplast] + 4 Photon [chloroplast] + 2 Plastoquinone-9 [chloroplast] + 0.00847227 prot_G00024 [chloroplast] + 0.00585607 prot_G00137 [chloroplast] + 0.00852701 prot_G00232 [chloroplast] + 0.0043989 prot_G00284 [chloroplast] + 0.00411388 prot_G00503 [chloroplast] + 0.00354605 prot_G00579 [chloroplast] + 0.0105973 prot_G00800 [chloroplast] + 0.00334461 prot_G00816 [chloroplast] + 0.00747528 prot_G01199 [chloroplast] + 0.0266649 prot_G01698 [chloroplast] + 0.0118793 prot_G01706 [chloroplast] + 0.0170967 prot_G01717 [chloroplast] + 0.0033811 prot_G01740 [chloroplast] + 0.0144323 prot_P56761 [chloroplast] + 0.00342562 prot_P56779 [chloroplast] + 0.00150243 prot_P56781 [chloroplast] + 0.0025454 prot_P56782 [chloroplast] + 0.00239724 prot_P56790 [chloroplast] + 0.00163125 prot_P60129 [chloroplast] + 0.00139477 prot_P61839 [chloroplast] + 0.00161446 prot_P62095 [chloroplast] + 0.00152104 prot_P62100 [chloroplast] + 0.00138054 prot_P62109 [chloroplast] + 0.00172321 prot_P62113 [chloroplast] -> O2, oxygen [chloroplast] + 4 H+, proton [thylakoidLumen] + 2 Plastoquinol-9 [chloroplast]
   Genes: ATTanz_1_CG10190 and ATTanz_1_CG10540 and ATTanz_1_CG11150 and ATTanz_1_CG11160 and ATTanz_1_1G15490 and ATTanz_1_1G42390 and ATTanz_1_1G59910 and ATTanz_1_1G70640 and ATTanz_1_2G14190 and ATTanz_1_2G29960 and ATTanz_1_3G30260 and ATTanz_1_3G46540 and ATTanz_1_4G14150 and AtCg00070 and AtCg00080 and AtCg00220 and AtCg00270 and AtCg00300 and AtCg00550 and AtCg00560 and AtCg00570 and AtCg00580 and AtCg00690 and AtCg00700

3711. photosystem II (PSII_h_EXP_4279), EC 1.10.3.9
   2 H2O, water [chloroplast] + 4 H+, proton [chloroplast] + 4 Photon [chloroplast] + 2 Plastoquinone-9 [chloroplast] + 0.00847227 prot_G00024 [chloroplast] + 0.00585607 prot_G00137 [chloroplast] + 0.00852701 prot_G00232 [chloroplast] + 0.0043989 prot_G00284 [chloroplast] + 0.00411388 prot_G00503 [chloroplast] + 0.00354605 prot_G00579 [chloroplast] + 0.0105973 prot_G00800 [chloroplast] + 0.00334461 prot_G00816 [chloroplast] + 0.00747528 prot_G01199 [chloroplast] + 0.0118793 prot_G01575 [chloroplast] + 0.0033811 prot_G01636 [chloroplast] + 0.0266649 prot_G01698 [chloroplast] + 0.0167511 prot_G01767 [chloroplast] + 0.0144323 prot_P56761 [chloroplast] + 0.00342562 prot_P56779 [chloroplast] + 0.00150243 prot_P56781 [chloroplast] + 0.0025454 prot_P56782 [chloroplast] + 0.00239724 prot_P56790 [chloroplast] + 0.00163125 prot_P60129 [chloroplast] + 0.00139477 prot_P61839 [chloroplast] + 0.00161446 prot_P62095 [chloroplast] + 0.00152104 prot_P62100 [chloroplast] + 0.00138054 prot_P62109 [chloroplast] + 0.00172321 prot_P62113 [chloroplast] -> O2, oxygen [chloroplast] + 4 H+, proton [thylakoidLumen] + 2 Plastoquinol-9 [chloroplast]
   Genes: ATTanz_1_CG10110 and ATTanz_1_CG10540 and ATTanz_1_CG11040 and ATTanz_1_CG11350 and ATTanz_1_1G15490 and ATTanz_1_1G42390 and ATTanz_1_1G59910 and ATTanz_1_1G70640 and ATTanz_1_2G14190 and ATTanz_1_2G29960 and ATTanz_1_3G30260 and ATTanz_1_3G46540 and ATTanz_1_4G14150 and AtCg00070 and AtCg00080 and AtCg00220 and AtCg00270 and AtCg00300 and AtCg00550 and AtCg00560 and AtCg00570 and AtCg00580 and AtCg00690 and AtCg00700

3712. photosystem II (PSII_h_EXP_428), EC 1.10.3.9
   2 H2O, water [chloroplast] + 4 H+, proton [chloroplast] + 4 Photon [chloroplast] + 2 Plastoquinone-9 [chloroplast] + 0.00847227 prot_G00024 [chloroplast] + 0.00585607 prot_G00137 [chloroplast] + 0.00852701 prot_G00232 [chloroplast] + 0.0043989 prot_G00284 [chloroplast] + 0.00411388 prot_G00503 [chloroplast] + 0.00354605 prot_G00579 [chloroplast] + 0.00334461 prot_G00816 [chloroplast] + 0.00721216 prot_G01079 [chloroplast] + 0.0106338 prot_G01365 [chloroplast] + 0.0118793 prot_G01589 [chloroplast] + 0.0266649 prot_G01698 [chloroplast] + 0.0033811 prot_G01740 [chloroplast] + 0.0167511 prot_G01767 [chloroplast] + 0.0144323 prot_P56761 [chloroplast] + 0.00342562 prot_P56779 [chloroplast] + 0.00150243 prot_P56781 [chloroplast] + 0.0025454 prot_P56782 [chloroplast] + 0.00239724 prot_P56790 [chloroplast] + 0.00163125 prot_P60129 [chloroplast] + 0.00139477 prot_P61839 [chloroplast] + 0.00161446 prot_P62095 [chloroplast] + 0.00152104 prot_P62100 [chloroplast] + 0.00138054 prot_P62109 [chloroplast] + 0.00172321 prot_P62113 [chloroplast] -> O2, oxygen [chloroplast] + 4 H+, proton [thylakoidLumen] + 2 Plastoquinol-9 [chloroplast]
   Genes: ATTanz_1_CG10300 and ATTanz_1_CG10540 and ATTanz_1_CG11160 and ATTanz_1_CG11350 and ATTanz_1_1G15490 and ATTanz_1_1G42390 and ATTanz_1_1G59910 and ATTanz_1_1G70640 and ATTanz_1_2G14190 and ATTanz_1_2G29960 and ATTanz_1_3G30260 and ATTanz_1_4G28350 and ATTanz_1_5G66040 and AtCg00070 and AtCg00080 and AtCg00220 and AtCg00270 and AtCg00300 and AtCg00550 and AtCg00560 and AtCg00570 and AtCg00580 and AtCg00690 and AtCg00700

3713. photosystem II (PSII_h_EXP_4280), EC 1.10.3.9
   2 H2O, water [chloroplast] + 4 H+, proton [chloroplast] + 4 Photon [chloroplast] + 2 Plastoquinone-9 [chloroplast] + 0.00847227 prot_G00024 [chloroplast] + 0.00585607 prot_G00137 [chloroplast] + 0.00852701 prot_G00232 [chloroplast] + 0.0043989 prot_G00284 [chloroplast] + 0.00411388 prot_G00503 [chloroplast] + 0.00354605 prot_G00579 [chloroplast] + 0.0105973 prot_G00800 [chloroplast] + 0.00334461 prot_G00816 [chloroplast] + 0.00747528 prot_G01199 [chloroplast] + 0.0118793 prot_G01575 [chloroplast] + 0.0170967 prot_G01601 [chloroplast] + 0.0266649 prot_G01698 [chloroplast] + 0.0033811 prot_G01765 [chloroplast] + 0.0144323 prot_P56761 [chloroplast] + 0.00342562 prot_P56779 [chloroplast] + 0.00150243 prot_P56781 [chloroplast] + 0.0025454 prot_P56782 [chloroplast] + 0.00239724 prot_P56790 [chloroplast] + 0.00163125 prot_P60129 [chloroplast] + 0.00139477 prot_P61839 [chloroplast] + 0.00161446 prot_P62095 [chloroplast] + 0.00152104 prot_P62100 [chloroplast] + 0.00138054 prot_P62109 [chloroplast] + 0.00172321 prot_P62113 [chloroplast] -> O2, oxygen [chloroplast] + 4 H+, proton [thylakoidLumen] + 2 Plastoquinol-9 [chloroplast]
   Genes: ATTanz_1_CG10110 and ATTanz_1_CG10540 and ATTanz_1_CG11030 and ATTanz_1_CG11360 and ATTanz_1_1G15490 and ATTanz_1_1G42390 and ATTanz_1_1G59910 and ATTanz_1_1G70640 and ATTanz_1_2G14190 and ATTanz_1_2G29960 and ATTanz_1_3G30260 and ATTanz_1_3G46540 and ATTanz_1_4G14150 and AtCg00070 and AtCg00080 and AtCg00220 and AtCg00270 and AtCg00300 and AtCg00550 and AtCg00560 and AtCg00570 and AtCg00580 and AtCg00690 and AtCg00700